One subsystem of Bacillus subtilis subsp. subtilis str. 168_GCF_000009045.1.seed (wupeng1998/PEAR), a genome-scale metabolic model of Bacillus subtilis subsp. subtilis str. 168: 11 reactions and 17 genes.
The model file names no subsystems; reactions are grouped by the subsystem or pathway that their identifiers have in BiGG, VMH, KEGG or MetaCyc, so a group may be only a fragment of its pathway.

1. L-Tyrosine:2-oxoglutarate aminotransferase, EC 2.6.1.1, 2.6.1.5, 2.6.1.57
   2-Oxoglutarate + L-Tyrosine ⇌ L-Glutamate + p-hydroxyphenylpyruvate  (cytosol)
   Genes: yhdR or ydfD or ycxD or ydeF or yhdR or yisV or yhdI or ydeL or aspB or (hisC and hisC) or yhdR

2. Chorismate hydroxymutase, EC 5.4.4.2, 5.4.99.6
   Chorismate ⇌ Isochorismate  (cytosol)
   Genes: dhbC or dhbC or menF or dhbC or menF

3. 2-succinyl-5-enolpyruvyl-6-hydroxy-3-cyclohexene-1-carboxylate synthase, EC 2.2.1.9
   2-Oxoglutarate + H+ + Isochorismate → CO2 + 2-Succinyl-5-enolpyruvyl-6-hydroxy-3-cyclohexene-1-carboxylate  (cytosol)
   Genes: menD

4. 2-succinyl-6-hydroxy-2,4-cyclohexadiene-1-carboxylate synthase, EC 4.2.99.20
   2-Succinyl-5-enolpyruvyl-6-hydroxy-3-cyclohexene-1-carboxylate → Pyruvate + SHCHC  (cytosol)
   Genes: menH

5. (1R,6R)-6-hydroxy-2-succinylcyclohexa-2,4-diene-1-carboxylate hydrolyase (2-succinylbenzoate-forming), EC 4.2.1.113
   SHCHC → H2O + Succinylbenzoate  (cytosol)
   Genes: menC

6. O-Succinylbenzoate:CoA ligase (AMP-forming), EC 6.2.1.26
   ATP + CoA + Succinylbenzoate → PPi + AMP + H+ + Succinylbenzoyl-CoA  (cytosol)
   Genes: menE

7. 4-(2-carboxyphenyl)-4-oxobutanoyl-CoA dehydratase (cyclizing), EC 4.1.3.36
   H+ + Succinylbenzoyl-CoA → H2O + 1,4-Dihydroxy-2-naphthoyl-CoA  (cytosol)
   Genes: menB

8. all-trans-octaprenyl-diphosphate:4-hydroxybenzoate 3-octaprenyltransferase, EC 2.5.1.-, 2.5.1.39
   4-Hydroxybenzoate + Farnesylfarnesylgeraniol → 3-Octaprenyl-4-hydroxybenzoate + PPi + H+  (cytosol)

9. rxn03396, EC 1.14.13.-
   2-Octaprenyl-6-methoxyphenol + NADPH + O2 → H2O + NADP + H+ + 2-Octaprenyl-6-methoxy-1,4-benzoquinone  (cytosol)

10. rxn03397_c0, EC 2.1.1.201
   S-Adenosyl-L-methionine + 2-Octaprenyl-6-methoxy-1,4-benzoquinone → S-Adenosyl-homocysteine + H+ + 2-Octaprenyl-3-methyl-6-methoxy-1,4-benzoquinone  (cytosol)
   Genes: menG

11. 2-Octaprenyl-3-methyl-6-methoxy-1,4-benzoquinone ,NADPH2:oxygen oxidoreductase, EC 1.14.13.-
   NADPH + O2 + H+ + 2-Octaprenyl-3-methyl-6-methoxy-1,4-benzoquinone → 2-Octaprenyl-3-methyl-5-hydroxy-6-methoxy-1,4-benzoquinone + H2O + NADP  (cytosol)

Subsystem: Ubiquinone and other terpenoid-quinone biosynthesis